L-threonine degradation III (to methylglyoxal) in an organism or community that the file does not name
Subsystem of SRR22360815_bin.4 (ParkinsonLab/Chicken_microbiome), a genome-scale metabolic model of an organism or community that the file does not name. It holds 5 reactions and 2 genes.

1. L-Threonine:NAD+ oxidoreductase (rxn01068_c0), EC 1.1.1.103
   NAD + L-Threonine -> H+ + NADH + L-2-Amino-acetoacetate  (cytosol)
   Genes: k141_55619_2789_3931

2. Tyramine:oxygen oxidoreductase(deaminating)(flavin-containing) (rxn01715_c0), EC 1.4.3.21, 1.4.3.4, 1.4.3.9
   H2O + O2 + Tyramine -> NH3 + H2O2 + 4-Hydroxyphenylacetaldehyde  (cytosol)
   Genes: k141_139720_165_1253

3. Aminoacetone:oxygen oxidoreductase(deaminating)(flavin-containing) (rxn01833_c0), EC 1.4.3.21, 1.4.3.4, 1.4.3.9
   H2O + O2 + Aminoacetone -> NH3 + H2O2 + 2-Oxopropanal  (cytosol)
   Genes: k141_139720_165_1253

4. Phenethylamine:oxygen oxidoreductase (deaminating) (rxn01903_c0), EC 1.4.3.21, 1.4.3.4, 1.4.3.9
   H2O + O2 + Phenethylamine -> NH3 + H2O2 + alpha-Tolualdehyde  (cytosol)
   Genes: k141_139720_165_1253

5. 4-(2-Aminoethyl)-1,2-benzenediol:oxygen oxidoreductase(deaminating)(flavin-containing) (rxn02993_c0), EC 1.4.3.21, 1.4.3.4, 1.4.3.9
   H2O + O2 + Dopamine -> NH3 + H2O2 + Protocatechuatealdehyde  (cytosol)
   Genes: k141_139720_165_1253